SRR9275362.asm1 (Gibbons-Lab/2021_microbiome_course_data): Starch and sucrose metabolism
Organism: an organism or community that the file does not name
12 reactions and 12 genes.
The model file names no subsystems; reactions are grouped by the subsystem or pathway that their identifiers have in BiGG, VMH, KEGG or MetaCyc, so a group may be only a fragment of its pathway.

- Cellobiose + H2O ⇌ 2 D-Glucose in the cytosol. Beta-glucosidase (EC 3.2.1.21, 3.2.1.74), encoded by k141_30_42 or k141_30_49. KEGG R00306, R06104; MetaNetX MNXR96241.
- H2O + Maltose 6'-phosphate ⇌ D-Glucose 6-phosphate + D-Glucose in the cytosol. Maltose 6  phosphate glucosidase (EC 3.2.1.122), no gene assigned. Rhea 20421, 20422; KEGG R00838, R06115; MetaNetX MNXR101336.
- H2O + Sucrose 6-phosphate → Beta-D-fructose + D-Glucose 6-phosphate in the cytosol. FFSD_2, encoded by k141_19_123.
- ATP + Maltose ⇌ ADP + H+ + Alpha-maltose 1-phosphate in the cytosol. RXN-12960, encoded by k141_5_10.
- 2 Alpha-maltose 1-phosphate → Glycogen 4 units linear glucan + 2 Phosphate in the cytosol. Maltosyltransferase  4 units specific, encoded by k141_9_12.
- Glycogen 4 units linear glucan → Branching glycogen 4 units in the cytosol. 1 4 alpha glucan branching enzyme  glyg4n   bglyg4n, encoded by k141_21_279.
- Branching glycogen 4 units + 4 Phosphate → 4 D-Glucose 1-phosphate in the cytosol. Glycogen phosphorylase  4 units, encoded by k141_17_238.
- Branching glycogen 4 units → Glycogen 4 units linear glucan in the cytosol. Glycogen debranching enzyme  bglyg4n   glyg4n, encoded by k141_21_263.
- Glycogen 4 units linear glucan + 4 Phosphate → 4 D-Glucose 1-phosphate in the cytosol. Glycogen phosphorylase  4 units, encoded by k141_17_238.
- Branching glycogen 4 units + H2O → Maltotetraose in the cytosol. Isoamylase, encoded by k141_21_263.
- H2O + Maltose → 2 D-Glucose in the cytosol. Alpha glucosidase (EC 3.2.1.20), encoded by k141_17_35 or k141_18_2 or k141_18_35. KEGG R00028; MetaNetX MNXR101350.
- Maltose + Phosphate → H2O + Maltose 6'-phosphate in the cytosol. MNXR86162, encoded by k141_17_215.

Genes: k141_30_42, k141_30_49, k141_19_123, k141_21_279, k141_17_238, k141_21_263, k141_5_10, k141_17_35, k141_18_2, k141_18_35, k141_9_12, k141_17_215